One subsystem of GCA_003269275.1 (dienerlab/2026_strain_course), a genome-scale metabolic model of an organism or community that the file does not name: 4 reactions and 1 gene.

- H2O + NAD + 4-Hydroxymuconic semialdehyde → 2 H+ + NADH + Maleylacetate in the cytosol. 4-Hydroxymuconic-semialdehyde:NAD+ oxidoreductase (EC 1.2.1.61), encoded by QLTS01000010_1_41. KEGG R05236; MetaNetX MNXR109412.
- H+ + NADH + Maleylacetate → NAD + 3-Oxoadipate in the cytosol. 3-oxoadipate:NAD+ oxidoreductase (EC 1.3.1.32), encoded by QLTS01000010_1_41. KEGG R02988; MetaNetX MNXR107871.
- H+ + NADPH + Maleylacetate → NADP + 3-Oxoadipate in the cytosol. 3-oxoadipate:NADP+ oxidoreductase (EC 1.3.1.32), encoded by QLTS01000010_1_41. KEGG R02989; MetaNetX MNXR107872.
- H+ + NADH + 5-Methylmaleylacetate → NAD + 2-Methyl-3-oxoadipate in the cytosol. maleylacetate reductase (EC 1.3.1.32), encoded by QLTS01000010_1_41.

Subsystem: 4-nitrophenol degradation I